One subsystem of The Consensus Genome-Scale Metabolic Model of Yeast (hongzhonglu/digital_cell_course), a genome-scale metabolic model of Saccharomyces cerevisiae S288C: 6 reactions and 3 genes.

- H+ [mitochondrion] <=> H+ [mitochondrial membrane]. H+ transport, mitochondrion-mitochondrial membrane, no gene assigned. MetaNetX MNXR100765.
- glycerol 3-phosphate [mitochondrion] <=> glycerol 3-phosphate [mitochondrial membrane]. glycerol 3-phosphate transport, mitochondrion-mitochondrial membrane, no gene assigned. MetaNetX MNXR100308.
- CMP [mitochondrion] <=> CMP [mitochondrial membrane]. CMP transport, mitochondrion-mitochondrial membrane, encoded by RIM2 [YBR192W]. MetaNetX MNXR96806.
- CTP [mitochondrion] <=> CTP [mitochondrial membrane]. CTP transport, mitochondrion-mitochondrial membrane, encoded by RIM2 [YBR192W]. MetaNetX MNXR96946.
- phosphate [mitochondrion] <=> phosphate [mitochondrial membrane]. phosphate transport, mitochondrion-mitochondrial membrane, encoded by PIC2 [YER053C] or MIR1 [YJR077C]. MetaNetX MNXR102871.
- diphosphate [mitochondrion] <=> diphosphate [mitochondrial membrane]. diphosphate transport, mitochondrion-mitochondrial membrane, no gene assigned. MetaNetX MNXR103112.

Subsystem: Transport [m, mm]